# Caprolactam degradation - Geobacillus sp. Y4.1MC1
KEGG pathway gmc00930
Organism: Geobacillus sp. Y4.1MC1 (Prokaryotes > Bacteria > Bacilli > Geobacillus)
Genes are placed on KEGG's reference pathway by orthology. The organism may not use every step.
Only part of this genome's gene assignments is listed here.
Class: Metabolism > Xenobiotics biodegradation and metabolism

## Reactions
  5-Carboxy-2-pentenoyl-CoA => (3S)-3-Hydroxyadipyl-CoA. 5-Carboxy-2-pentenoyl-CoA + H2O <=> (3S)-3-Hydroxyadipyl-CoA (R06942, EC 4.2.1.17). Catalysed by enoyl-CoA hydratase: GY4MC1_1489.
